Gut microbiome atlas model msp_0570: Ubiquinone and other terpenoid-quinone biosynthesis
Organism: Bifidobacterium dentium (metagenomic species pangenome msp_0570)
8 reactions.
The model file names no subsystems; reactions are grouped by the subsystem or pathway that their identifiers have in BiGG, VMH, KEGG or MetaCyc, so a group may be only a fragment of its pathway.

reaction | equation | compartment | EC | gene rule | PMID
rxn00527: L-Tyrosine:2-oxoglutarate aminotransferase | 2-Oxoglutarate + L-Tyrosine ⇌ L-Glutamate + p-hydroxyphenylpyruvate | cytosol | 2.6.1.1, 2.6.1.1, 2.6.1.9, 2.6.1.5, 2.6.1.57, 2.6.1.9 | - | -
rxn01258: Chorismate hydroxymutase | Chorismate ⇌ Isochorismate | cytosol | 5.4.4.2, 5.4.99.6 | - | -
rxn11702: 2-succinyl-5-enolpyruvyl-6-hydroxy-3-cyclohexene-1-carboxylate | 2-Oxoglutarate + H+ + Isochorismate → CO2 + 2-Succinyl-5-enolpyruvyl-6-hydroxy-3-cyclohexene-1-carboxylate | cytosol | 2.2.1.9 | - | -
rxn02831: O-Succinylbenzoate:CoA ligase (AMP-forming) | ATP + CoA + H+ + Succinylbenzoate → PPi + AMP + Succinylbenzoyl-CoA | cytosol | 6.2.1.26 | - | -
rxn03397 | S-Adenosyl-L-methionine + 2-Octaprenyl-6-methoxy-1,4-benzoquinone → S-Adenosyl-homocysteine + H+ + 2-Octaprenyl-3-methyl-6-methoxy-1,4-benzoquinone | cytosol | 2.1.1.- | - | -
rxn04673 | 1-4-Dihydroxy-2-naphthoate + Phytyl diphosphate → CO2 + PPi + H+ + Demethylphylloquinone | cytosol | 2.5.1.- | - | -
rxn04674 | S-Adenosyl-L-methionine + Demethylphylloquinone → S-Adenosyl-homocysteine + H+ + Vitamin K1 | cytosol | 2.1.1.- | - | -
rxn06831: s-adenosylmethione:2-demethylmenaquinol methyltransferase | S-Adenosyl-L-methionine + H+ + 2dmmq7 → S-Adenosyl-homocysteine + mql7 | cytosol | 2.1.1.- | - | -